One subsystem of phaeogem Ectocarpus sp6 SP, a genome-scale metabolic model of Ectocarpus: 6 reactions and 29 genes.

- protoheme + 3 dioxygen + 3 a reduced [NADPH-hemoprotein reductase] + 2 H+ → (Z,Z)-biliverdin-IX α + Fe2+ + carbon monoxide + 3 an oxidized [NADPH-hemoprotein reductase] + 3 H2O in the cytosol. ORP33 proteins, encoded by Ecto_sp6_S_contig32_9743_1.
- (Z,Z)-biliverdin-IX α + NAD(P)H + H+ → NAD(P)+ + (Z,Z)-bilirubin-IX α in the cytosol. Bilirubin:NAD+ oxidoreductase, encoded by Ecto_sp6_S_contig8_17021_1.
- UDP-α-D-glucuronate + (Z,Z)-bilirubin-IX α → UDP + C8-β-glucuronosyl-bilirubin-IX α in the cytosol. glucuronosyltransferase, encoded by (Ecto_sp6_S_contig6_14783_1) or (Ecto_sp6_S_contig2_5736_1 and Ecto_sp6_S_contig19_5440_1) or (Ecto_sp6_S_contig17_4817_1) or (Ecto_sp6_S_contig16_4510_1) or (Ecto_sp6_S_contig9_18239_1) or (Ecto_sp6_S_contig86_17772_1 and Ecto_sp6_S_contig110_1452_1 and Ecto_sp6_S_contig86_17766_1 and Ecto_sp6_S_contig86_17773_1 and Ecto_sp6_S_contig86_17769_1) or (Ecto_sp6_S_contig81_17355_1) or (Ecto_sp6_S_contig13_2721_1) or (Ecto_sp6_S_contig147_3876_1) or (Ecto_sp6_S_contig71_16265_1) or (Ecto_sp6_S_contig49_13028_1) or (Ecto_sp6_S_contig31_9437_1) or (Ecto_sp6_S_contig67_15607_1) or (Ecto_sp6_S_contig3_8779_1) or (Ecto_sp6_S_contig82_17476_1) or (Ecto_sp6_S_contig221_6985_1 and Ecto_sp6_S_contig155_4284_1) or (Ecto_sp6_S_contig1_85_1) or (Ecto_sp6_S_contig10_506_1) or (Ecto_sp6_S_contig33_9902_1) or (Ecto_sp6_S_contig32_9636_1) or (Ecto_sp6_S_contig86_17766_1) or (Ecto_sp6_S_contig86_17773_1 and Ecto_sp6_S_contig86_17772_1 and Ecto_sp6_S_contig110_1452_1) or (Ecto_sp6_S_contig2_5736_1) or (Ecto_sp6_S_contig221_6985_1 and Ecto_sp6_S_contig110_1452_1 and Ecto_sp6_S_contig86_17772_1 and Ecto_sp6_S_contig13_2721_1 and Ecto_sp6_S_contig2_5736_1 and Ecto_sp6_S_contig19_5440_1 and Ecto_sp6_S_contig86_17766_1 and Ecto_sp6_S_contig86_17773_1 and Ecto_sp6_S_contig155_4284_1 and Ecto_sp6_S_contig86_17769_1 and Ecto_sp6_S_contig147_3876_1) or (Ecto_sp6_S_contig6_14760_1) or (Ecto_sp6_S_contig19_5440_1) or (Ecto_sp6_S_contig86_17772_1 and Ecto_sp6_S_contig110_1452_1) or (Ecto_sp6_S_contig86_17769_1).
- UDP-α-D-glucuronate + C8-β-glucuronosyl-bilirubin-IX α → UDP + bis(β-glucosyluronate)bilirubin-IX α in the cytosol. glucuronosyltransferase, encoded by (Ecto_sp6_S_contig81_17355_1) or (Ecto_sp6_S_contig2_5736_1 and Ecto_sp6_S_contig19_5440_1) or (Ecto_sp6_S_contig13_2721_1) or (Ecto_sp6_S_contig9_18239_1) or (Ecto_sp6_S_contig221_6985_1 and Ecto_sp6_S_contig155_4284_1) or (Ecto_sp6_S_contig17_4817_1) or (Ecto_sp6_S_contig147_3876_1) or (Ecto_sp6_S_contig16_4510_1) or (Ecto_sp6_S_contig19_5440_1) or (Ecto_sp6_S_contig86_17773_1 and Ecto_sp6_S_contig86_17772_1 and Ecto_sp6_S_contig110_1452_1) or (Ecto_sp6_S_contig2_5736_1) or (Ecto_sp6_S_contig86_17766_1) or (Ecto_sp6_S_contig49_13028_1) or (Ecto_sp6_S_contig86_17772_1 and Ecto_sp6_S_contig110_1452_1 and Ecto_sp6_S_contig86_17766_1 and Ecto_sp6_S_contig86_17773_1 and Ecto_sp6_S_contig86_17769_1) or (Ecto_sp6_S_contig6_14783_1) or (Ecto_sp6_S_contig86_17772_1 and Ecto_sp6_S_contig110_1452_1) or (Ecto_sp6_S_contig86_17769_1) or (Ecto_sp6_S_contig221_6985_1 and Ecto_sp6_S_contig110_1452_1 and Ecto_sp6_S_contig86_17772_1 and Ecto_sp6_S_contig13_2721_1 and Ecto_sp6_S_contig2_5736_1 and Ecto_sp6_S_contig19_5440_1 and Ecto_sp6_S_contig86_17766_1 and Ecto_sp6_S_contig86_17773_1 and Ecto_sp6_S_contig155_4284_1 and Ecto_sp6_S_contig86_17769_1 and Ecto_sp6_S_contig147_3876_1) or (Ecto_sp6_S_contig32_9636_1) or (Ecto_sp6_S_contig67_15607_1) or (Ecto_sp6_S_contig31_9437_1) or (Ecto_sp6_S_contig10_506_1) or (Ecto_sp6_S_contig33_9902_1) or (Ecto_sp6_S_contig71_16265_1) or (Ecto_sp6_S_contig3_8779_1) or (Ecto_sp6_S_contig82_17476_1) or (Ecto_sp6_S_contig1_85_1) or (Ecto_sp6_S_contig6_14760_1).
- UDP-α-D-glucuronate + (Z,Z)-bilirubin-IX α → C12-β-glucuronosyl-bilirubin-IX α + UDP in the cytosol. glucuronosyltransferase, encoded by (Ecto_sp6_S_contig19_5440_1) or (Ecto_sp6_S_contig147_3876_1) or (Ecto_sp6_S_contig86_17773_1 and Ecto_sp6_S_contig86_17772_1 and Ecto_sp6_S_contig110_1452_1) or (Ecto_sp6_S_contig2_5736_1) or (Ecto_sp6_S_contig221_6985_1 and Ecto_sp6_S_contig155_4284_1) or (Ecto_sp6_S_contig17_4817_1) or (Ecto_sp6_S_contig86_17766_1) or (Ecto_sp6_S_contig9_18239_1) or (Ecto_sp6_S_contig13_2721_1) or (Ecto_sp6_S_contig16_4510_1) or (Ecto_sp6_S_contig81_17355_1) or (Ecto_sp6_S_contig2_5736_1 and Ecto_sp6_S_contig19_5440_1) or (Ecto_sp6_S_contig49_13028_1) or (Ecto_sp6_S_contig86_17772_1 and Ecto_sp6_S_contig110_1452_1 and Ecto_sp6_S_contig86_17766_1 and Ecto_sp6_S_contig86_17773_1 and Ecto_sp6_S_contig86_17769_1) or (Ecto_sp6_S_contig6_14783_1) or (Ecto_sp6_S_contig86_17772_1 and Ecto_sp6_S_contig110_1452_1) or (Ecto_sp6_S_contig86_17769_1) or (Ecto_sp6_S_contig221_6985_1 and Ecto_sp6_S_contig110_1452_1 and Ecto_sp6_S_contig86_17772_1 and Ecto_sp6_S_contig13_2721_1 and Ecto_sp6_S_contig2_5736_1 and Ecto_sp6_S_contig19_5440_1 and Ecto_sp6_S_contig86_17766_1 and Ecto_sp6_S_contig86_17773_1 and Ecto_sp6_S_contig155_4284_1 and Ecto_sp6_S_contig86_17769_1 and Ecto_sp6_S_contig147_3876_1) or (Ecto_sp6_S_contig32_9636_1) or (Ecto_sp6_S_contig67_15607_1) or (Ecto_sp6_S_contig31_9437_1) or (Ecto_sp6_S_contig10_506_1) or (Ecto_sp6_S_contig33_9902_1) or (Ecto_sp6_S_contig71_16265_1) or (Ecto_sp6_S_contig3_8779_1) or (Ecto_sp6_S_contig82_17476_1) or (Ecto_sp6_S_contig1_85_1) or (Ecto_sp6_S_contig6_14760_1).
- UDP-α-D-glucuronate + C12-β-glucuronosyl-bilirubin-IX α → UDP + bis(β-glucosyluronate)bilirubin-IX α in the cytosol. glucuronosyltransferase, encoded by (Ecto_sp6_S_contig81_17355_1) or (Ecto_sp6_S_contig2_5736_1 and Ecto_sp6_S_contig19_5440_1) or (Ecto_sp6_S_contig13_2721_1) or (Ecto_sp6_S_contig9_18239_1) or (Ecto_sp6_S_contig221_6985_1 and Ecto_sp6_S_contig155_4284_1) or (Ecto_sp6_S_contig17_4817_1) or (Ecto_sp6_S_contig147_3876_1) or (Ecto_sp6_S_contig16_4510_1) or (Ecto_sp6_S_contig19_5440_1) or (Ecto_sp6_S_contig86_17773_1 and Ecto_sp6_S_contig86_17772_1 and Ecto_sp6_S_contig110_1452_1) or (Ecto_sp6_S_contig2_5736_1) or (Ecto_sp6_S_contig86_17766_1) or (Ecto_sp6_S_contig49_13028_1) or (Ecto_sp6_S_contig86_17772_1 and Ecto_sp6_S_contig110_1452_1 and Ecto_sp6_S_contig86_17766_1 and Ecto_sp6_S_contig86_17773_1 and Ecto_sp6_S_contig86_17769_1) or (Ecto_sp6_S_contig6_14783_1) or (Ecto_sp6_S_contig86_17772_1 and Ecto_sp6_S_contig110_1452_1) or (Ecto_sp6_S_contig86_17769_1) or (Ecto_sp6_S_contig221_6985_1 and Ecto_sp6_S_contig110_1452_1 and Ecto_sp6_S_contig86_17772_1 and Ecto_sp6_S_contig13_2721_1 and Ecto_sp6_S_contig2_5736_1 and Ecto_sp6_S_contig19_5440_1 and Ecto_sp6_S_contig86_17766_1 and Ecto_sp6_S_contig86_17773_1 and Ecto_sp6_S_contig155_4284_1 and Ecto_sp6_S_contig86_17769_1 and Ecto_sp6_S_contig147_3876_1) or (Ecto_sp6_S_contig32_9636_1) or (Ecto_sp6_S_contig67_15607_1) or (Ecto_sp6_S_contig31_9437_1) or (Ecto_sp6_S_contig10_506_1) or (Ecto_sp6_S_contig33_9902_1) or (Ecto_sp6_S_contig71_16265_1) or (Ecto_sp6_S_contig3_8779_1) or (Ecto_sp6_S_contig82_17476_1) or (Ecto_sp6_S_contig1_85_1) or (Ecto_sp6_S_contig6_14760_1).

Subsystem: heme degradation I